Arginine and proline metabolism in Gardnerella vaginalis
Subsystem of 2702.475 (emmamglass/bacterialvaginosis_interactions), a genome-scale metabolic model of Gardnerella vaginalis. It holds 12 reactions and 10 genes.
The model file names no subsystems; reactions are grouped by the subsystem or pathway that their identifiers have in BiGG, VMH, KEGG or MetaCyc, so a group may be only a fragment of its pathway.
Gene identifiers with a prefix, such as gva:HMPREF0424_1220, appear to be sequence matches in KEGG and can belong to other species.

1. L-erythro-4-Hydroxyglutamate:2-oxoglutarate aminotransferase, EC 2.6.1.1, 2.6.1.23
   (2S,4R)-2-amino-4-hydroxypentanedioate + 2-Oxoglutarate <=> (2R)-2-hydroxy-4-oxopentanedioate + L-Glutamate  (cytosol)
   Genes: gva:HMPREF0424_1220

2. ATP-L-glutamate 5-phosphotransferase, EC 2.7.2.11
   ATP + L-Glutamate <=> ADP + L-Glutamyl 5-phosphate  (cytosol)
   Genes: gva:HMPREF0424_1221

3. Glutamate-5-Semialdehyde Dehydrogenase, Glyoxysome, EC 1.2.1.41
   L-Glutamyl 5-phosphate + NADPH + H+ => L-Glutamate5-semialdehyde + NADP + Phosphate  (cytosol)
   Genes: gva:HMPREF0424_1018

4. 4-Guanidinobutanamide amidohydrolase, EC 3.5.1.4
   4-Guanidinobutanamide + H2O => 4-Guanidinobutanoate + NH3  (cytosol)
   Genes: lagg:B0E33_10030 or vei:Veis_0353

5. rxn05124, EC 1.4.3.-, 1.4.3.M3
   O2 + gamma-L-Glutamylputrescine + H2O => gamma-glutamyl-gamma-butyraldehyde + H2O2 + NH3  (cytosol)
   Genes: bac:BamMC406_5161

6. HPROa, EC 1.5.1.2
   trans-4-Hydroxy-L-proline + NAD <=> 3-Hydroxy-L-1-pyrroline-5-carboxylate + NADH + 2 H+  (cytosol)
   Genes: gva:HMPREF0424_0647

7. L-hydroxyproline dehydrogenase (NADP), EC 1.5.1.2
   NADP + trans-4-Hydroxy-L-proline <=> NADPH + 2 H+ + 3-Hydroxy-L-1-pyrroline-5-carboxylate  (cytosol)
   Genes: gva:HMPREF0424_0647

8. L-Ornithine Ammonia-Lyase (Cyclizing; L-Proline-Forming), EC 4.3.1.12
   Ornithine => L-Proline + NH3  (cytosol)
   Genes: car:cauri_1343

9. 1-pyrroline-5-carboxylate reductase, EC 1.5.1.2
   L-Proline + NADP <=> 1-Pyrroline-5-carboxylate + NADPH + 2 H+  (cytosol)
   Genes: gva:HMPREF0424_0647

10. 1-pyrroline-5-carboxylate reductase, EC 1.5.1.2
   NAD + L-Proline <=> NADH + 2 H+ + 1-Pyrroline-5-carboxylate  (cytosol)
   Genes: gva:HMPREF0424_0647

11. Proline Racemase, EC 5.1.1.4
   L-Proline => D-Proline  (cytosol)
   Genes: hdi:HDIA_0807

12. Acetyl-Coa:Putrescine N-Acetyltransferase, EC 2.3.1.57
   Putrescine + Acetyl-CoA => N-Acetylputrescine + CoA + H+  (cytosol)
   Genes: vmi:AL543_00640